One subsystem of SRR9220302.asm1 (Gibbons-Lab/2021_microbiome_course_data), a genome-scale metabolic model of an organism or community that the file does not name: 12 reactions and 16 genes.
The model file names no subsystems; reactions are grouped by the subsystem or pathway that their identifiers have in BiGG, VMH, KEGG or MetaCyc, so a group may be only a fragment of its pathway.

1. Acetate kinase, EC 2.7.2.1, 2.7.2.15
   Acetate + ATP ⇌ Acetyl phosphate + ADP  (cytosol)
   Genes: k141_45_15 or k141_59_48

2. Phosphotransacetylase, EC 2.3.1.8
   Acetyl-CoA + Phosphate ⇌ Acetyl phosphate + CoA  (cytosol)
   Genes: k141_45_14

3. Alcohol dehydrogenase (L-lactaldehyde), EC 1.1.1.21, 1.1.1.6, 1.1.1.78
   L-Lactaldehyde + NAD+ ⇌ H+ + Methylglyoxal + NADH  (cytosol)
   Genes: k141_59_39 or k141_64_3

4. PANO
   H2O + Methylglyoxal + NAD+ → 2 H+ + NADH + Pyruvate  (cytosol)
   Genes: k141_59_27

5. Pyruvate formate lyase, EC 2.3.1.54
   CoA + Pyruvate → Acetyl-CoA + Formate  (cytosol)
   Genes: k141_46_14 or (k141_46_14 and k141_46_15)

6. Acetaldehyde dehydrogenase (acetylating), EC 1.2.1.10
   Acetaldehyde + CoA + NAD+ ⇌ Acetyl-CoA + H+ + NADH  (cytosol)
   Genes: k141_33_37 or k141_75_15

7. Aldose reductase (acetol)
   Acetol cytosol + H+ + NADPH → (S)-Propane-1,2-diol + NADP+  (cytosol)
   Genes: k141_33_37 or k141_39_1

8. D-Lactaldehyde NAD+ oxidoreductase (glutathione-formylating)
   Reduced glutathione + D-Lactaldehyde + NAD+ ⇌ H+ + (R)-S-Lactoylglutathione + NADH  (cytosol)
   Genes: k141_64_3

9. Lactate racemase, EC 5.1.2.1
   L-Lactate ⇌ D-Lactate  (cytosol)
   Genes: k141_39_17

10. Sodium transport out via ABC system, EC 3.6.3.15, 3.6.3.7
   ATP [cytosol] + H2O [cytosol] + Sodium [cytosol] → ADP [cytosol] + H+ [cytosol] + Sodium [extracellular space] + Phosphate [cytosol]
   Genes: k141_46_68

11. Alcohol dehydrogenase  reverse rxn  acetaldehyde   ethanol, EC 1.1.1.1, 1.1.1.71
   Acetaldehyde + H+ + NADH ⇌ Ethanol + NAD+  (cytosol)
   Genes: k141_36_4 or k141_59_63 or k141_64_3

12. Alcohol dehydrogenase (ethanol), EC 1.1.1.1, 1.1.1.71
   Ethanol + NAD+ ⇌ Acetaldehyde + H+ + NADH  (cytosol)
   Genes: k141_26_24 or k141_33_37 or k141_36_4 or k141_59_63 or k141_64_3 or k141_75_15

Subsystem: Pyruvate metabolism